Cardiolipin Biosynthesis CL(20:4(5Z,8Z,11Z,14Z)/18:0/18:1(9Z)/20:2(11Z,14Z)) (SMP0694723)

Organism: Rattus norvegicus
Category: Metabolite Pathway / Metabolic
Propagated by homology from SMP0238599

Description
Cardiolipin (CL) is an important component of the inner mitochondrial membrane where it constitutes about 20% of the total lipid composition. It is essential for the optimal function of numerous enzymes that are involved in mitochondrial energy metabolism (Wikipedia). Cardiolipin biosynthesis occurs mainly in the mitochondria, but there also exists an alternative synthesis route for CDP-diacylglycerol that takes place in the endoplasmic reticulum. This second route may supplement this pathway. All membrane-localized enzymes are coloured dark green in the image. First, dihydroxyacetone phosphate (or glycerone phosphate) from glycolysis is used by the cytosolic enzyme glycerol-3-phosphate dehydrogenase [NAD(+)] to synthesize sn-glycerol 3-phosphate. Second, the mitochondrial outer membrane enzyme glycerol-3-phosphate acyltransferase esterifies an acyl-group to the sn-1 position of sn-glycerol 3-phosphate to form 1-acyl-sn-glycerol 3-phosphate (lysophosphatidic acid or LPA). Third, the enzyme 1-acyl-sn-glycerol-3-phosphate acyltransferase converts LPA into phosphatidic acid (PA or 1,2-diacyl-sn-glycerol 3-phosphate) by esterifying an acyl-group to the sn-2 position of the glycerol backbone. PA is then transferred to the inner mitochondrial membrane to continue cardiolipin synthesis. Fourth, magnesium-dependent phosphatidate cytidylyltransferase catalyzes the conversion of PA into CDP-diacylglycerol. Fifth, CDP-diacylglycerol--glycerol-3-phosphate 3-phosphatidyltransferase synthesizes phosphatidylglycerophosphate (PGP). Sixth, phosphatidylglycerophosphatase and protein-tyrosine phosphatase dephosphorylates PGP to form phosphatidylglycerol (PG). Last, cardiolipin synthase catalyzes the synthesis of cardiolipin by transferring a phosphatidyl group from a second CDP-diacylglycerol to PG. It requires a divalent metal cation cofactor.

References
PMID 15057822, PMID 22673903, PMID 15489334, PMID 15632090